Glycerophospholipid metabolism in Hoylesella marshii DSM 16973 = JCM 13450
Subsystem of 862515.4 (emmamglass/ProbioticsAndWomensHealth), a genome-scale metabolic model of Hoylesella marshii DSM 16973 = JCM 13450. It holds 7 reactions and 8 genes.
The model file names no subsystems; reactions are grouped by the subsystem or pathway that their identifiers have in BiGG, VMH, KEGG or MetaCyc, so a group may be only a fragment of its pathway.
Identifiers like pje:CRM71_01120 are KEGG genes, often of other species, which seem to stand in for this genome's matching genes.

reaction | equation | compartment | EC | gene rule | PMID
rxn06080_c: Phosphatidylglycerophosphate phosphohydrolase | Phosphatidylglycerophosphate + H2O <=> Phosphate + Phosphatidylglycerol | cytosol | 3.1.3.27 | pje:CRM71_01120 or pit:PIN17_A0288 | -
rxn07267_c: cardiolipin synthase | 2 Phosphatidylglycerol <=> Glycerol + Cardiolipin | cytosol | 2.7.8.- | peo:AS203_00890 or peo:AS203_09770 | -
rxn06090_c: Phsophatidyl-L-serine carboxy-lyase | ps_BS + H+ <=> Phosphatidylethanolamine + CO2 | cytosol | 4.1.1.65 | lkm:EFP84_03570 or pdt:Prede_0383 | -
rxn37873_c: 1.1.1.8-RXN | Glycerol-3-phosphate + NAD <=> NADH + H+ + Glycerone-phosphate | cytosol | 1.1.1.8, 1.1.1.94 | peo:AS203_06570 | -
rxn31786_c: Glycerol-3-Phosphate Dehydrogenase (Nad(P)+)-(Nadp) | NADP + Glycerol-3-phosphate <=> NADPH + H+ + Glycerone-phosphate | cytosol | 1.1.1.94 | peo:AS203_06570 | -
rxn06043_c: CTP:phosphatidate cytidyltransferase | CTP + 1,2-diacyl-sn-glycerol 3-phosphate <=> CDP-diacylglycerol + PPi | cytosol | 2.7.7.41 | peo:AS203_01940 | -
rxn00621_c: CTP:sn-glycerol-3-phosphate cytidylyltransferase | CTP + Glycerol-3-phosphate <=> PPi + CDPglycerol | cytosol | 2.7.7.39 | - | -

Genes: pje:CRM71_01120, pit:PIN17_A0288, lkm:EFP84_03570, pdt:Prede_0383, peo:AS203_06570, peo:AS203_01940, peo:AS203_00890, peo:AS203_09770